A KEGG organism pathway
Organism: Methylobacterium sp. CLZ (Prokaryotes > Bacteria > Alphaproteobacteria > Methylobacterium)
Genes are placed on KEGG's reference pathway by orthology. The organism may not use every step.
Only part of this genome's gene assignments is listed here. (part 3 of 7)

## Reaction sequence 39
2. L-Ornithine <=> Putrescine. L-Ornithine <=> Putrescine + CO2 (R00670, EC 4.1.1.17). Catalysed by ornithine decarboxylase: CLZ_09125.

## Reaction sequence 40
1. L-Glutamate <=> gamma-L-Glutamyl-L-cysteine. ATP + L-Glutamate + L-Cysteine <=> ADP + Orthophosphate + gamma-L-Glutamyl-L-cysteine (R00894, EC 6.3.2.2). Catalysed by glutamate---cysteine ligase: CLZ_03815.
2. gamma-L-Glutamyl-L-cysteine <=> Glutathione. ATP + gamma-L-Glutamyl-L-cysteine + Glycine <=> ADP + Orthophosphate + Glutathione (R00497, EC 6.3.2.3). Catalysed by glutathione synthase: gshB (CLZ_04015).

## Reaction sequence 41 (genes listed for only part of it)
1. Phosphatidate <=> CDP-diacylglycerol. CTP + Phosphatidate <=> Diphosphate + CDP-diacylglycerol (R01799, EC 2.7.7.41). Catalysed by phosphatidate cytidylyltransferase: CLZ_09325.
2. CDP-diacylglycerol <=> Phosphatidylserine. CDP-diacylglycerol + L-Serine <=> CMP + Phosphatidylserine (R01800, EC 2.7.8.8). Catalysed by CDP-diacylglycerol---serine O-phosphatidyltransferase: CLZ_23780.
3. Phosphatidylserine <=> Phosphatidylethanolamine. Reaction R02055.

## Reaction sequence 42
1. (S)-Malate <=> Pyruvate + CO2. (S)-Malate + NADP+ <=> Pyruvate + CO2 + NADPH + H+ (R00216, EC 1.1.1.40). Catalysed by malate dehydrogenase (oxaloacetate-decarboxylating)(NADP+): CLZ_03450.
2. Pyruvate <=> Phosphoenolpyruvate. ATP + Pyruvate + Orthophosphate <=> AMP + Phosphoenolpyruvate + Diphosphate (R00206, EC 2.7.9.1). Catalysed by pyruvate, orthophosphate dikinase: CLZ_13235.

## Reaction sequence 43
1. L-Proline <=> (S)-1-Pyrroline-5-carboxylate. L-Proline + Quinone <=> (S)-1-Pyrroline-5-carboxylate + Hydroquinone (R01253, EC 1.5.5.2). Catalysed by RHH-type transcriptional regulator, proline utilization regulon repressor / proline dehydrogenase / delta 1-pyrroline-5-carboxylate dehydrogenase: putA (CLZ_01685).
2. (S)-1-Pyrroline-5-carboxylate <=> L-Glutamate 5-semialdehyde. L-Glutamate 5-semialdehyde <=> (S)-1-Pyrroline-5-carboxylate + H2O (R03314). Non-enzymatic.
3. L-Glutamate 5-semialdehyde <=> L-Glutamate. L-Glutamate 5-semialdehyde + NADP+ + H2O <=> L-Glutamate + NADPH + H+ (R13148, EC 1.2.1.88). Catalysed by RHH-type transcriptional regulator, proline utilization regulon repressor / proline dehydrogenase / delta 1-pyrroline-5-carboxylate dehydrogenase: putA.

## Reaction sequence 44 (genes listed for only part of it)
1. CO2 + D-Ribulose 1,5-bisphosphate <=> 3-Phospho-D-glycerate. Reaction R00024.
2. 3-Phospho-D-glycerate <=> 3-Phospho-D-glyceroyl phosphate. Reaction R01512 (pgk), as in step 4 of reaction sequence 12.
3. 3-Phospho-D-glyceroyl phosphate <=> D-Glyceraldehyde 3-phosphate. Reaction R01061 (gap), as in step 5 of reaction sequence 12.
4. D-Glyceraldehyde 3-phosphate <=> Glycerone phosphate. Reaction R01015 (CLZ_23425), as in step 6 of reaction sequence 12.
5. D-Glyceraldehyde 3-phosphate + Glycerone phosphate <=> D-Fructose 1,6-bisphosphate. Reaction R01068 (CLZ_10755), as in step 7 of reaction sequence 12.
6. D-Fructose 1,6-bisphosphate <=> D-Fructose 6-phosphate. Reaction R00762 (CLZ_04215, glpX), as in step 8 of reaction sequence 12.
7. D-Fructose 6-phosphate + D-Glyceraldehyde 3-phosphate <=> D-Erythrose 4-phosphate + D-Xylulose 5-phosphate. Reaction R01067 (tkt), as in step 8 of reaction sequence 3.
8. D-Erythrose 4-phosphate + Glycerone phosphate <=> Sedoheptulose 1,7-bisphosphate. Sedoheptulose 1,7-bisphosphate <=> Glycerone phosphate + D-Erythrose 4-phosphate (R01829, EC 4.1.2.13). Catalysed by fructose-bisphosphate aldolase, class II: CLZ_10755.
9. From the product of step 7: D-Erythrose 4-phosphate + D-Fructose 6-phosphate <=> Sedoheptulose 7-phosphate + D-Glyceraldehyde 3-phosphate. Reaction R08575 (CLZ_22560), as in step 7 of reaction sequence 3.
10. From the product of step 8: Sedoheptulose 1,7-bisphosphate <=> Sedoheptulose 7-phosphate. Sedoheptulose 1,7-bisphosphate + H2O <=> Sedoheptulose 7-phosphate + Orthophosphate (R01845, EC 3.1.3.11, 3.1.3.37). Catalysed by fructose-1,6-bisphosphatase II / sedoheptulose-1,7-bisphosphatase: glpX.
11. Sedoheptulose 7-phosphate + D-Glyceraldehyde 3-phosphate <=> D-Ribose 5-phosphate + D-Xylulose 5-phosphate. Reaction R01641 (tkt), as in step 6 of reaction sequence 3.
12. D-Ribose 5-phosphate <=> D-Ribulose 5-phosphate. Reaction R01056 (rpiA), as in step 5 of reaction sequence 3.
13. From the product of step 11: D-Xylulose 5-phosphate <=> D-Ribulose 5-phosphate. Reaction R01529 (CLZ_04280), as in step 4 of reaction sequence 3.
14. D-Ribulose 5-phosphate <=> D-Ribulose 1,5-bisphosphate. Reaction R01523.

## Reaction sequence 45 (genes listed for only part of it)
1. GTP <=> Formamidopyrimidine nucleoside triphosphate. Reaction R00428 (folE), as in step 1 of reaction sequence 9.
2. Formamidopyrimidine nucleoside triphosphate <=> 2,5-Diaminopyrimidine nucleoside triphosphate. Reaction R05046 (folE), as in step 2 of reaction sequence 9.
3. 2,5-Diaminopyrimidine nucleoside triphosphate <=> 2,5-Diamino-6-(5'-triphosphoryl-3',4'-trihydroxy-2'-oxopentyl)-amino-4-oxopyrimidine. Reaction R05048 (folE), as in step 3 of reaction sequence 9.
4. 2,5-Diamino-6-(5'-triphosphoryl-3',4'-trihydroxy-2'-oxopentyl)-amino-4-oxopyrimidine <=> 7,8-Dihydroneopterin 3'-triphosphate. Reaction R04639 (folE), as in step 4 of reaction sequence 9.
5. 7,8-Dihydroneopterin 3'-triphosphate <=> Dihydroneopterin phosphate. Reaction R04638.
6. Dihydroneopterin phosphate <=> 7,8-Dihydroneopterin. Reaction R04621.
7. 7,8-Dihydroneopterin <=> 6-(Hydroxymethyl)-7,8-dihydropterin. 7,8-Dihydroneopterin <=> Glycolaldehyde + 6-(Hydroxymethyl)-7,8-dihydropterin (R03504, EC 4.1.2.25). Catalysed by 7,8-dihydroneopterin aldolase/epimerase/oxygenase: folB (CLZ_08200).
8. 6-(Hydroxymethyl)-7,8-dihydropterin <=> 6-Hydroxymethyl-7,8-dihydropterin diphosphate. ATP + 6-(Hydroxymethyl)-7,8-dihydropterin <=> AMP + 6-Hydroxymethyl-7,8-dihydropterin diphosphate (R03503, EC 2.7.6.3). Catalysed by 2-amino-4-hydroxy-6-hydroxymethyldihydropteridine diphosphokinase: folK (CLZ_08195).
9. From the product of step 7: 6-(Hydroxymethyl)-7,8-dihydropterin <=> Dihydropteroate. 6-(Hydroxymethyl)-7,8-dihydropterin + 4-Aminobenzoate <=> Dihydropteroate + H2O (R03066, EC 2.5.1.15). Catalysed by dihydropteroate synthase: folP (CLZ_08205).
10. From the product of step 8: 6-Hydroxymethyl-7,8-dihydropterin diphosphate <=> Dihydropteroate. 6-Hydroxymethyl-7,8-dihydropterin diphosphate + 4-Aminobenzoate <=> Diphosphate + Dihydropteroate (R03067, EC 2.5.1.15). Catalysed by dihydropteroate synthase: folP.
11. Dihydropteroate <=> Dihydrofolate. ATP + Dihydropteroate + L-Glutamate <=> ADP + Orthophosphate + Dihydrofolate (R02237, EC 6.3.2.12, 6.3.2.17). Catalysed by dihydrofolate synthase / folylpolyglutamate synthase: CLZ_22265.
12. Dihydrofolate <=> Tetrahydrofolate. Tetrahydrofolate + NAD+ <=> Dihydrofolate + NADH + H+ (R00936, EC 1.5.1.3). Catalysed by dihydrofolate reductase: CLZ_12070. Alternatively: Tetrahydrofolate + NADP+ <=> Dihydrofolate + NADPH + H+ (R00939, EC 1.5.1.3). Catalysed by dihydrofolate reductase: CLZ_12070.

## Reaction sequence 46 (genes listed for only part of it)
1. Uroporphyrinogen III <=> Precorrin 2. 2 S-Adenosyl-L-methionine + Uroporphyrinogen III <=> 2 S-Adenosyl-L-homocysteine + Precorrin 2 (R03194, EC 2.1.1.107). Catalysed by uroporphyrin-III C-methyltransferase / precorrin-2 dehydrogenase / sirohydrochlorin ferrochelatase: cobA (CLZ_14875).
2. Precorrin 2 <=> Precorrin 3A. S-Adenosyl-L-methionine + Precorrin 2 <=> S-Adenosyl-L-homocysteine + Precorrin 3A + H+ (R03948, EC 2.1.1.130). Catalysed by precorrin-2/cobalt-factor-2 C20-methyltransferase: CLZ_06525.
3. Precorrin 3A <=> Precorrin 3B. Precorrin 3A + Oxygen + NADH + H+ <=> Precorrin 3B + NAD+ + H2O (R05217, EC 1.14.13.83). Catalysed by precorrin-3B synthase: cobG (CLZ_06535).
4. Precorrin 3B <=> Precorrin 4. S-Adenosyl-L-methionine + Precorrin 3B <=> S-Adenosyl-L-homocysteine + Precorrin 4 (R05180, EC 2.1.1.131). Catalysed by precorrin-3B C17-methyltransferase / cobalt-factor III methyltransferase: cobJ (CLZ_06520).
5. Precorrin 4 <=> Precorrin 5. S-Adenosyl-L-methionine + Precorrin 4 <=> S-Adenosyl-L-homocysteine + Precorrin 5 (R05181, EC 2.1.1.133). Catalysed by precorrin-4/cobalt-precorrin-4 C11-methyltransferase: cobM (CLZ_04585).
6. Precorrin 5 <=> Precorrin 6X. Precorrin 6X + Acetate + S-Adenosyl-L-homocysteine <=> Precorrin 5 + S-Adenosyl-L-methionine + H2O (R05219, EC 2.1.1.152). Catalysed by precorrin-6A synthase: CLZ_15635.
7. Precorrin 6X <=> Precorrin 6Y. Precorrin 6Y + NADP+ <=> Precorrin 6X + NADPH + H+ (R05150, EC 1.3.1.54). Catalysed by precorrin-6A/cobalt-precorrin-6A reductase: CLZ_23690.
8. Precorrin 6Y <=> Precorrin 8X. 2 S-Adenosyl-L-methionine + Precorrin 6Y <=> 2 S-Adenosyl-L-homocysteine + Precorrin 8X + CO2 (R05149, EC 2.1.1.132). Catalysed by precorrin-6B C5,15-methyltransferase / cobalt-precorrin-6B C5,C15-methyltransferase: cbiE (CLZ_04565).
9. Precorrin 8X <=> Hydrogenobyrinate. Reaction R05177.
10. Hydrogenobyrinate <=> Hydrogenobyrinate a,c diamide. Hydrogenobyrinate + 2 L-Glutamine + 2 ATP + 2 H2O <=> Hydrogenobyrinate a,c diamide + 2 Orthophosphate + 2 L-Glutamate + 2 ADP (R05224, EC 6.3.5.9). Catalysed by cobyrinic acid a,c-diamide synthase: CLZ_04590.
11. Hydrogenobyrinate a,c diamide <=> Cob(II)yrinate a,c diamide. Hydrogenobyrinate a,c diamide + Cobalt ion + ATP + H2O <=> Cob(II)yrinate a,c diamide + Orthophosphate + ADP + H+ (R05227, EC 6.6.1.2). Catalysed by cobaltochelatase CobN: cobN (CLZ_06540); cobaltochelatase CobS: cobS (CLZ_14905); cobaltochelatase CobT: cobT (CLZ_14900).

## Reaction sequence 47 (genes listed for only part of it)
1. Uroporphyrinogen III <=> Precorrin 2. Reaction R03194 (cobA), as in step 1 of reaction sequence 46.
2. Precorrin 2 <=> Sirohydrochlorin. Precorrin 2 + NAD+ <=> Sirohydrochlorin + NADH + H+ (R03947, EC 1.3.1.76). Catalysed by uroporphyrin-III C-methyltransferase / precorrin-2 dehydrogenase / sirohydrochlorin ferrochelatase: cobA.
3. Sirohydrochlorin <=> Cobalt-sirohydrochlorin. Reaction R05807.
4. Cobalt-sirohydrochlorin <=> Cobalt-factor III. Cobalt-sirohydrochlorin + S-Adenosyl-L-methionine <=> Cobalt-factor III + S-Adenosyl-L-homocysteine (R05808, EC 2.1.1.151). Catalysed by precorrin-2/cobalt-factor-2 C20-methyltransferase: CLZ_06525.
5. Cobalt-factor III <=> Cobalt-precorrin 4. S-Adenosyl-L-methionine + Cobalt-factor III + Reduced acceptor <=> S-Adenosyl-L-homocysteine + Cobalt-precorrin 4 + Acceptor (R11580, EC 2.1.1.272). Catalysed by precorrin-3B C17-methyltransferase / cobalt-factor III methyltransferase: cobJ.
6. Cobalt-precorrin 4 <=> Cobalt-precorrin 5A. Cobalt-precorrin 4 + S-Adenosyl-L-methionine <=> Cobalt-precorrin 5A + S-Adenosyl-L-homocysteine (R05810, EC 2.1.1.271). Catalysed by precorrin-4/cobalt-precorrin-4 C11-methyltransferase: cobM.
7. Cobalt-precorrin 5A <=> Cobalt-precorrin 5B. Cobalt-precorrin 5A + H2O <=> Cobalt-precorrin 5B + Acetaldehyde (R07772, EC 3.7.1.12). Catalysed by cobalt-precorrin 5A hydrolase: CLZ_04570.
8. Cobalt-precorrin 5B <=> Cobalt-precorrin 6. Reaction R07773.
9. Cobalt-precorrin 6 <=> Cobalt-dihydro-precorrin 6. Cobalt-precorrin 6 + NADH + H+ <=> Cobalt-dihydro-precorrin 6 + NAD+ (R05812, EC 1.3.1.106). Catalysed by precorrin-6A/cobalt-precorrin-6A reductase: CLZ_23690.
10. Cobalt-dihydro-precorrin 6 <=> Cobalt-precorrin 7. Cobalt-dihydro-precorrin 6 + S-Adenosyl-L-methionine <=> Cobalt-precorrin 7 + S-Adenosyl-L-homocysteine + CO2 (R07774, EC 2.1.1.196). Catalysed by precorrin-6B C5,15-methyltransferase / cobalt-precorrin-6B C5,C15-methyltransferase: cbiE.
11. Cobalt-precorrin 7 <=> Cobalt-precorrin 8. Cobalt-precorrin 7 + S-Adenosyl-L-methionine <=> Cobalt-precorrin 8 + S-Adenosyl-L-homocysteine (R07775, EC 2.1.1.289). Catalysed by precorrin-6B C5,15-methyltransferase / cobalt-precorrin-6B C5,C15-methyltransferase: cbiE.
12. Cobalt-precorrin 8 <=> Cobyrinate. Reaction R05814.
13. Cobyrinate <=> Cob(II)yrinate a,c diamide. Cobyrinate + 2 L-Glutamine + 2 ATP + 2 H2O <=> Cob(II)yrinate a,c diamide + 2 L-Glutamate + 2 ADP + 2 Orthophosphate (R05815, EC 6.3.5.11). Catalysed by cobyrinic acid a,c-diamide synthase: CLZ_04590.

## Reaction sequence 48 (genes listed for only part of it)
1. UDP-N-acetyl-alpha-D-glucosamine <=> UDP-3-O-(3-hydroxytetradecanoyl)-N-acetylglucosamine. (3R)-3-Hydroxytetradecanoyl-[acyl-carrier protein] + UDP-N-acetyl-alpha-D-glucosamine <=> Acyl-carrier protein + UDP-3-O-(3-hydroxytetradecanoyl)-N-acetylglucosamine (R04567, EC 2.3.1.129). Catalysed by UDP-N-acetylglucosamine acyltransferase: lpxA (CLZ_23470).
2. UDP-3-O-(3-hydroxytetradecanoyl)-N-acetylglucosamine <=> UDP-3-O-(3-hydroxytetradecanoyl)-D-glucosamine. UDP-3-O-(3-hydroxytetradecanoyl)-N-acetylglucosamine + H2O <=> UDP-3-O-(3-hydroxytetradecanoyl)-D-glucosamine + Acetate (R04587, EC 3.5.1.108). Catalysed by UDP-3-O-[3-hydroxymyristoyl] N-acetylglucosamine deacetylase: CLZ_13480.
3. UDP-3-O-(3-hydroxytetradecanoyl)-D-glucosamine <=> UDP-2,3-bis(3-hydroxytetradecanoyl)glucosamine. UDP-3-O-(3-hydroxytetradecanoyl)-D-glucosamine + (3R)-3-Hydroxytetradecanoyl-[acyl-carrier protein] <=> UDP-2,3-bis(3-hydroxytetradecanoyl)glucosamine + Acyl-carrier protein (R04550, EC 2.3.1.191). Catalysed by UDP-3-O-[3-hydroxymyristoyl] glucosamine N-acyltransferase: lpxD (CLZ_09305).
4. UDP-2,3-bis(3-hydroxytetradecanoyl)glucosamine <=> Lipid X. UDP-2,3-bis(3-hydroxytetradecanoyl)glucosamine + H2O <=> UMP + Lipid X (R04549, EC 3.6.1.54). Catalysed by UDP-2,3-diacylglucosamine hydrolase: lpxI (CLZ_23475).
5. UDP-2,3-bis(3-hydroxytetradecanoyl)glucosamine + Lipid X <=> Lipid A disaccharide. UDP-2,3-bis(3-hydroxytetradecanoyl)glucosamine + Lipid X <=> UDP + Lipid A disaccharide (R04606, EC 2.4.1.182). Catalysed by lipid-A-disaccharide synthase: lpxB (CLZ_23480).
6. Lipid A disaccharide <=> 2,3,2'3'-Tetrakis(3-hydroxytetradecanoyl)-D-glucosaminyl-1,6-beta-D-glucosamine 1,4'-bisphosphate. ATP + Lipid A disaccharide <=> ADP + 2,3,2'3'-Tetrakis(3-hydroxytetradecanoyl)-D-glucosaminyl-1,6-beta-D-glucosamine 1,4'-bisphosphate (R04657, EC 2.7.1.130). Catalysed by tetraacyldisaccharide 4'-kinase: CLZ_13575.
7. 2,3,2'3'-Tetrakis(3-hydroxytetradecanoyl)-D-glucosaminyl-1,6-beta-D-glucosamine 1,4'-bisphosphate <=> 3-Deoxy-D-manno-octulosonyl-lipid IV(A). 2,3,2'3'-Tetrakis(3-hydroxytetradecanoyl)-D-glucosaminyl-1,6-beta-D-glucosamine 1,4'-bisphosphate + CMP-3-deoxy-D-manno-octulosonate <=> 3-Deoxy-D-manno-octulosonyl-lipid IV(A) + CMP (R04658, EC 2.4.99.12). Catalysed by 3-deoxy-D-manno-octulosonic-acid transferase: CLZ_13580.
8. 3-Deoxy-D-manno-octulosonyl-lipid IV(A) <=> KDO2-lipid IVA. 3-Deoxy-D-manno-octulosonyl-lipid IV(A) + CMP-3-deoxy-D-manno-octulosonate <=> KDO2-lipid IVA + CMP (R05074, EC 2.4.99.13). Catalysed by 3-deoxy-D-manno-octulosonic-acid transferase: CLZ_13580.
9. KDO2-lipid IVA <=> Lauroyl-KDO2-lipid IV(A). Dodecanoyl-[acyl-carrier protein] + KDO2-lipid IVA <=> Lauroyl-KDO2-lipid IV(A) + Acyl-carrier protein (R05146, EC 2.3.1.241). Catalysed by Kdo2-lipid IVA lauroyltransferase/acyltransferase: CLZ_16055.
10. Lauroyl-KDO2-lipid IV(A) <=> KDO2-lipid A. Reaction R05075.

## Reaction sequence 49 (genes listed for only part of it)
1. Acetyl-CoA <=> Acetoacetyl-CoA. Reaction R00238.
2. Acetoacetyl-CoA <=> (R)-3-Hydroxybutanoyl-CoA. Reaction R01977.
3. (R)-3-Hydroxybutanoyl-CoA <=> Crotonoyl-CoA. (R)-3-Hydroxybutanoyl-CoA <=> Crotonoyl-CoA + H2O (R03027, EC 4.2.1.55). Catalysed by 3-hydroxybutyryl-CoA dehydratase: CLZ_15925.
4. Crotonoyl-CoA <=> (2S)-Ethylmalonyl-CoA. (2S)-Ethylmalonyl-CoA + NADP+ <=> Crotonoyl-CoA + CO2 + NADPH + H+ (R09291, EC 1.3.1.85). Catalysed by crotonyl-CoA carboxylase/reductase: ccrA (CLZ_01540).
5. (2S)-Ethylmalonyl-CoA <=> (2R)-Ethylmalonyl-CoA (R09979, EC 5.1.99.1). Catalysed by methylmalonyl-CoA/ethylmalonyl-CoA epimerase: mce.
6. (2R)-Ethylmalonyl-CoA <=> (2S)-Methylsuccinyl-CoA (R09292, EC 5.4.99.63). Catalysed by ethylmalonyl-CoA mutase: CLZ_01550.
7. (2S)-Methylsuccinyl-CoA <=> 2-Methylfumaryl-CoA. (2S)-Methylsuccinyl-CoA + Electron-transferring flavoprotein <=> 2-Methylfumaryl-CoA + Reduced electron-transferring flavoprotein (R09293, EC 1.3.8.12). Catalysed by (2S)-methylsuccinyl-CoA dehydrogenase: CLZ_10060.
8. 2-Methylfumaryl-CoA <=> L-erythro-3-Methylmalyl-CoA. L-erythro-3-Methylmalyl-CoA <=> 2-Methylfumaryl-CoA + H2O (R05076, EC 4.2.1.148). Catalysed by 2-methylfumaryl-CoA hydratase: CLZ_18160.
9. L-erythro-3-Methylmalyl-CoA <=> Propanoyl-CoA + Glyoxylate. Reaction R00934.
10. Glyoxylate <=> L-Malyl-CoA. Reaction R00473.
11. L-Malyl-CoA <=> (S)-Malate. Reaction R10612.
12. From the product of step 9: Propanoyl-CoA <=> (S)-Methylmalonyl-CoA. Reaction R01859 (CLZ_13720, CLZ_01510), as in step 1 of reaction sequence 34.
13. (S)-Methylmalonyl-CoA <=> (R)-Methylmalonyl-CoA. Reaction R02765 (mce), as in step 2 of reaction sequence 34.
14. (R)-Methylmalonyl-CoA <=> Succinyl-CoA. Reaction R00833 (CLZ_10850, scpA), as in step 3 of reaction sequence 34.

## Reaction sequence 50 (genes listed for only part of it)
1. Cob(II)yrinate a,c diamide <=> Adenosyl cobyrinate a,c diamide. 2 ATP + 2 Cob(II)yrinate a,c diamide + [Reduced NADPH---hemoprotein reductase] <=> 2 Triphosphate + 2 Adenosyl cobyrinate a,c diamide + [Oxidized NADPH---hemoprotein reductase] (R12184, EC 2.5.1.17). Catalysed by cob(I)alamin adenosyltransferase: CLZ_07910; cob(I)alamin adenosyltransferase: cobO (CLZ_06575).
2. Adenosyl cobyrinate a,c diamide <=> Adenosyl cobyrinate hexaamide. Adenosyl cobyrinate a,c diamide + 4 L-Glutamine + 4 ATP + 4 H2O <=> Adenosyl cobyrinate hexaamide + 4 L-Glutamate + 4 Orthophosphate + 4 ADP (R05225, EC 6.3.5.10). Catalysed by adenosylcobyric acid synthase: CLZ_23695.
3. Adenosyl cobyrinate hexaamide <=> Adenosyl cobinamide. ATP + Adenosyl cobyrinate hexaamide + (R)-1-Aminopropan-2-ol <=> ADP + Orthophosphate + Adenosyl cobinamide (R07302, EC 6.3.1.10). Catalysed by cobalamin biosynthesis protein CobC: CLZ_23710; adenosylcobinamide-phosphate synthase: cobD (CLZ_23705).
4. Adenosyl cobinamide <=> Adenosyl cobinamide phosphate. Adenosyl cobinamide + ATP <=> Adenosyl cobinamide phosphate + ADP (R05221, EC 2.7.1.156). Catalysed by adenosylcobinamide kinase / adenosylcobinamide-phosphate guanylyltransferase: cobU (CLZ_06570). Alternatively: Adenosyl cobinamide + GTP <=> Adenosyl cobinamide phosphate + GDP (R06558, EC 2.7.1.156). Catalysed by adenosylcobinamide kinase / adenosylcobinamide-phosphate guanylyltransferase: cobU.
* Alternative to steps 3-4: Adenosyl cobyrinate hexaamide <=> Adenosyl cobinamide phosphate. Adenosyl cobyrinate hexaamide + D-1-Aminopropan-2-ol O-phosphate + ATP <=> Adenosyl cobinamide phosphate + ADP + Orthophosphate (R06529, EC 6.3.1.10). Catalysed by cobalamin biosynthesis protein CobC: CLZ_23710; adenosylcobinamide-phosphate synthase: cobD.
5. Adenosyl cobinamide phosphate <=> Adenosine-GDP-cobinamide. Adenosyl cobinamide phosphate + GTP <=> Adenosine-GDP-cobinamide + Diphosphate (R05222, EC 2.7.7.62). Catalysed by adenosylcobinamide kinase / adenosylcobinamide-phosphate guanylyltransferase: cobU.
6. New starting compound: Dimethylbenzimidazole <=> N1-(5-Phospho-alpha-D-ribosyl)-5,6-dimethylbenzimidazole. Nicotinate D-ribonucleotide + Dimethylbenzimidazole <=> Nicotinate + N1-(5-Phospho-alpha-D-ribosyl)-5,6-dimethylbenzimidazole + H+ (R04148, EC 2.4.2.21). Catalysed by nicotinate-nucleotide--dimethylbenzimidazole phosphoribosyltransferase: cobT (CLZ_03870).
7. N1-(5-Phospho-alpha-D-ribosyl)-5,6-dimethylbenzimidazole <=> alpha-Ribazole. Reaction R04594.
8. Adenosine-GDP-cobinamide + alpha-Ribazole <=> Cobamide coenzyme. Cobamide coenzyme + GMP <=> Adenosine-GDP-cobinamide + alpha-Ribazole (R05223, EC 2.7.8.26). Catalysed by adenosylcobinamide-GDP ribazoletransferase: cobS (CLZ_03865).

## Reaction sequence 51
1. ADP <=> dADP. dADP + Thioredoxin disulfide + H2O <=> Thioredoxin + ADP (R02017, EC 1.17.4.1). Catalysed by ribonucleoside-diphosphate reductase alpha chain: CLZ_04905.
2. dADP <=> dATP. ATP + dADP <=> ADP + dATP (R01137, EC 2.7.4.6). Catalysed by nucleoside-diphosphate kinase: CLZ_08965.
3. New starting compound: GDP <=> dGDP. dGDP + Thioredoxin disulfide + H2O <=> GDP + Thioredoxin (R02019, EC 1.17.4.1). Catalysed by ribonucleoside-diphosphate reductase alpha chain: CLZ_04905.
4. dGDP <=> dGTP. ATP + dGDP <=> ADP + dGTP (R01857, EC 2.7.4.6). Catalysed by nucleoside-diphosphate kinase: CLZ_08965.
5. New starting compound: CDP <=> dCDP. dCDP + Thioredoxin disulfide + H2O <=> Thioredoxin + CDP (R02024, EC 1.17.4.1). Catalysed by ribonucleoside-diphosphate reductase alpha chain: CLZ_04905.
6. dCDP <=> dCTP. ATP + dCDP <=> ADP + dCTP (R02326, EC 2.7.4.6). Catalysed by nucleoside-diphosphate kinase: CLZ_08965.
7. New starting compound: UDP <=> dUDP. dUDP + Thioredoxin disulfide + H2O <=> Thioredoxin + UDP (R02018, EC 1.17.4.1). Catalysed by ribonucleoside-diphosphate reductase alpha chain: CLZ_04905.
8. dUDP <=> dUTP. ATP + dUDP <=> ADP + dUTP (R02331, EC 2.7.4.6). Catalysed by nucleoside-diphosphate kinase: CLZ_08965.

## Reaction sequence 52 (genes listed for only part of it)
1. L-Glutamate <=> L-Glutamyl-tRNA(Glu). Reaction R05578.
2. L-Glutamyl-tRNA(Glu) <=> (S)-4-Amino-5-oxopentanoate. Reaction R04109.
3. (S)-4-Amino-5-oxopentanoate <=> 5-Aminolevulinate. Reaction R02272.
4. 5-Aminolevulinate <=> Porphobilinogen. 2 5-Aminolevulinate <=> Porphobilinogen + 2 H2O (R00036, EC 4.2.1.24). Catalysed by porphobilinogen synthase: hemB (CLZ_20970).
5. Porphobilinogen <=> Hydroxymethylbilane. 4 Porphobilinogen + H2O <=> Hydroxymethylbilane + 4 Ammonia (R00084, EC 2.5.1.61). Catalysed by hydroxymethylbilane synthase: hemC (CLZ_24330).
6. Hydroxymethylbilane <=> Uroporphyrinogen III. Hydroxymethylbilane <=> Uroporphyrinogen III + H2O (R03165, EC 4.2.1.75). Catalysed by uroporphyrinogen-III synthase: CLZ_03195.
7. Uroporphyrinogen III <=> Coproporphyrinogen III. Uroporphyrinogen III <=> Coproporphyrinogen III + 4 CO2 (R03197, EC 4.1.1.37). Catalysed by uroporphyrinogen decarboxylase: CLZ_06825.
8. Coproporphyrinogen III <=> Protoporphyrinogen IX. Coproporphyrinogen III + Oxygen <=> Protoporphyrinogen IX + 2 CO2 + 2 H2O (R03220, EC 1.3.3.3). Catalysed by coproporphyrinogen III oxidase: hemF (CLZ_02895). Alternatively: Coproporphyrinogen III + 2 S-Adenosyl-L-methionine <=> Protoporphyrinogen IX + 2 CO2 + 2 L-Methionine + 2 5'-Deoxyadenosine (R06895, EC 1.3.98.3). Catalysed by oxygen-independent coproporphyrinogen III oxidase: hemN (CLZ_01825).
9. Protoporphyrinogen IX <=> Protoporphyrin. Protoporphyrinogen IX + 3 Acceptor <=> Protoporphyrin + 3 Reduced acceptor (R12605, EC 1.3.99.-). Catalysed by protoporphyrinogen IX oxidase: hemJ (CLZ_06830).
10. Protoporphyrin <=> Heme. Protoporphyrin + Fe2+ <=> Heme + 2 H+ (R00310, EC 4.98.1.1). Catalysed by protoporphyrin/coproporphyrin ferrochelatase: CLZ_06710.

## Reaction sequence 53 (genes listed for only part of it)
1. D-Glyceraldehyde 3-phosphate + Pyruvate <=> 1-Deoxy-D-xylulose 5-phosphate. Pyruvate + D-Glyceraldehyde 3-phosphate <=> 1-Deoxy-D-xylulose 5-phosphate + CO2 (R05636, EC 2.2.1.7). Catalysed by 1-deoxy-D-xylulose-5-phosphate synthase: CLZ_08575.
2. 1-Deoxy-D-xylulose 5-phosphate <=> 2-C-Methyl-D-erythritol 4-phosphate. 2-C-Methyl-D-erythritol 4-phosphate + NADP+ <=> 1-Deoxy-D-xylulose 5-phosphate + NADPH + H+ (R05688, EC 1.1.1.267). Catalysed by 1-deoxy-D-xylulose-5-phosphate reductoisomerase: CLZ_09320.
3. 2-C-Methyl-D-erythritol 4-phosphate <=> 4-(Cytidine 5'-diphospho)-2-C-methyl-D-erythritol. 2-C-Methyl-D-erythritol 4-phosphate + CTP <=> 4-(Cytidine 5'-diphospho)-2-C-methyl-D-erythritol + Diphosphate (R05633, EC 2.7.7.60). Catalysed by 2-C-methyl-D-erythritol 4-phosphate cytidylyltransferase / 2-C-methyl-D-erythritol 2,4-cyclodiphosphate synthase: CLZ_12855.
4. 4-(Cytidine 5'-diphospho)-2-C-methyl-D-erythritol <=> 2-Phospho-4-(cytidine 5'-diphospho)-2-C-methyl-D-erythritol. 4-(Cytidine 5'-diphospho)-2-C-methyl-D-erythritol + ATP <=> 2-Phospho-4-(cytidine 5'-diphospho)-2-C-methyl-D-erythritol + ADP (R05634, EC 2.7.1.148). Catalysed by 4-diphosphocytidyl-2-C-methyl-D-erythritol kinase: CLZ_14305.
5. 2-Phospho-4-(cytidine 5'-diphospho)-2-C-methyl-D-erythritol <=> 2-C-Methyl-D-erythritol 2,4-cyclodiphosphate. 2-Phospho-4-(cytidine 5'-diphospho)-2-C-methyl-D-erythritol <=> 2-C-Methyl-D-erythritol 2,4-cyclodiphosphate + CMP (R05637, EC 4.6.1.12). Catalysed by 2-C-methyl-D-erythritol 4-phosphate cytidylyltransferase / 2-C-methyl-D-erythritol 2,4-cyclodiphosphate synthase: CLZ_12855.
6. 2-C-Methyl-D-erythritol 2,4-cyclodiphosphate <=> 1-Hydroxy-2-methyl-2-butenyl 4-diphosphate. 2-C-Methyl-D-erythritol 2,4-cyclodiphosphate + 2 Reduced ferredoxin <=> 1-Hydroxy-2-methyl-2-butenyl 4-diphosphate + H2O + 2 Oxidized ferredoxin (R08689, EC 1.17.7.1). Catalysed by (E)-4-hydroxy-3-methylbut-2-enyl-diphosphate synthase: ispG (CLZ_07620). Alternatively: 1-Hydroxy-2-methyl-2-butenyl 4-diphosphate + H2O + Oxidized flavodoxin <=> 2-C-Methyl-D-erythritol 2,4-cyclodiphosphate + Reduced flavodoxin (R10859, EC 1.17.7.3). Catalysed by (E)-4-hydroxy-3-methylbut-2-enyl-diphosphate synthase: ispG.
7. 1-Hydroxy-2-methyl-2-butenyl 4-diphosphate <=> Isopentenyl diphosphate. 1-Hydroxy-2-methyl-2-butenyl 4-diphosphate + 2 Reduced ferredoxin + 2 H+ <=> Isopentenyl diphosphate + 2 Oxidized ferredoxin + H2O (R05884, EC 1.17.7.4). Catalysed by 4-hydroxy-3-methylbut-2-en-1-yl diphosphate reductase: ispH (CLZ_11730).
8. Isopentenyl diphosphate <=> Dimethylallyl diphosphate. Reaction R01123.

## Reaction sequence 54 (genes listed for only part of it)
1. GTP <=> 2,5-Diamino-6-(5-phospho-D-ribosylamino)pyrimidin-4(3H)-one. GTP + 4 H2O <=> Formate + 2,5-Diamino-6-(5-phospho-D-ribosylamino)pyrimidin-4(3H)-one + 2 Orthophosphate (R00425, EC 3.5.4.25). Catalysed by 3,4-dihydroxy 2-butanone 4-phosphate synthase / GTP cyclohydrolase II: ribB (CLZ_13695).
2. 2,5-Diamino-6-(5-phospho-D-ribosylamino)pyrimidin-4(3H)-one <=> 5-Amino-6-(5'-phosphoribosylamino)uracil. 2,5-Diamino-6-(5-phospho-D-ribosylamino)pyrimidin-4(3H)-one + H2O <=> 5-Amino-6-(5'-phosphoribosylamino)uracil + Ammonia (R03459, EC 3.5.4.26). Catalysed by diaminohydroxyphosphoribosylaminopyrimidine deaminase / 5-amino-6-(5-phosphoribosylamino)uracil reductase: ribD (CLZ_14615).
3. 5-Amino-6-(5'-phosphoribosylamino)uracil <=> 5-Amino-6-(5'-phospho-D-ribitylamino)uracil. 5-Amino-6-(5'-phospho-D-ribitylamino)uracil + NADP+ <=> 5-Amino-6-(5'-phosphoribosylamino)uracil + NADPH + H+ (R03458, EC 1.1.1.193). Catalysed by diaminohydroxyphosphoribosylaminopyrimidine deaminase / 5-amino-6-(5-phosphoribosylamino)uracil reductase: ribD.
4. 5-Amino-6-(5'-phospho-D-ribitylamino)uracil <=> 5-Amino-6-(1-D-ribitylamino)uracil. Reaction R07280.
5. New starting compound: D-Ribulose 5-phosphate <=> L-3,4-Dihydroxybutan-2-one 4-phosphate. D-Ribulose 5-phosphate <=> L-3,4-Dihydroxybutan-2-one 4-phosphate + Formate (R07281, EC 4.1.99.12). Catalysed by 3,4-dihydroxy 2-butanone 4-phosphate synthase / GTP cyclohydrolase II: ribB.
6. 5-Amino-6-(1-D-ribitylamino)uracil + L-3,4-Dihydroxybutan-2-one 4-phosphate <=> 6,7-Dimethyl-8-(D-ribityl)lumazine. 5-Amino-6-(1-D-ribitylamino)uracil + L-3,4-Dihydroxybutan-2-one 4-phosphate <=> 6,7-Dimethyl-8-(D-ribityl)lumazine + 2 H2O + Orthophosphate (R04457, EC 2.5.1.78). Catalysed by 6,7-dimethyl-8-ribityllumazine synthase: CLZ_14585.
7. 6,7-Dimethyl-8-(D-ribityl)lumazine <=> Riboflavin. 2 6,7-Dimethyl-8-(D-ribityl)lumazine <=> Riboflavin + 5-Amino-6-(1-D-ribitylamino)uracil (R00066, EC 2.5.1.9). Catalysed by riboflavin synthase: CLZ_14610.
8. Riboflavin <=> FMN. Reaction R00549.
9. FMN <=> FAD. Reaction R00161.

## Reaction sequence 55
1. L-Glutamine <=> Carbamoyl phosphate. 2 ATP + L-Glutamine + HCO3- + H2O <=> 2 ADP + Orthophosphate + L-Glutamate + Carbamoyl phosphate (R00575, EC 6.3.5.5). Catalysed by carbamoyl-phosphate synthase large subunit: carB (CLZ_04830); carbamoyl-phosphate synthase small subunit: carA (CLZ_02590).
2. Carbamoyl phosphate <=> N-Carbamoyl-L-aspartate. Carbamoyl phosphate + L-Aspartate <=> Orthophosphate + N-Carbamoyl-L-aspartate (R01397, EC 2.1.3.2). Catalysed by aspartate carbamoyltransferase catalytic subunit: CLZ_15290.
3. N-Carbamoyl-L-aspartate <=> (S)-Dihydroorotate. (S)-Dihydroorotate + H2O <=> N-Carbamoyl-L-aspartate (R01993, EC 3.5.2.3). Catalysed by dihydroorotase: CLZ_21275.
4. (S)-Dihydroorotate <=> Orotate. (S)-Dihydroorotate + Quinone <=> Orotate + Hydroquinone (R01868, EC 1.3.5.2). Catalysed by dihydroorotate dehydrogenase: CLZ_09395.
5. Orotate + 5-Phospho-alpha-D-ribose 1-diphosphate <=> Orotidine 5'-phosphate. Orotidine 5'-phosphate + Diphosphate <=> Orotate + 5-Phospho-alpha-D-ribose 1-diphosphate (R01870, EC 2.4.2.10). Catalysed by orotate phosphoribosyltransferase: CLZ_14745.

The pathway described above: Metabolic pathways - Methylobacterium sp. CLZ
KEGG pathway mecl01100
